Cardiolipin Biosynthesis CL(22:6(4Z,7Z,10Z,13Z,16Z,19Z)/18:1(9Z)/20:5(5Z,8Z,11Z,14Z,17Z)/20:5(5Z,8Z,11Z,14Z,17Z)) (SMP0241745)

Organism: Homo sapiens
Category: Metabolite Pathway / Metabolic

Reactions among these elements:
1. Dihydroxyacetone phosphate + NADH => Glycerol 3-phosphate + NAD; enzyme: Glycerol-3-phosphate dehydrogenase [NAD(+)], cytoplasmic (GPD1)
2. Docosahexaenoyl-CoA + Glycerol 3-phosphate => Coenzyme A + LysoPA(22:6(4Z,7Z,10Z,13Z,16Z,19Z)/0:0); enzyme: Glycerol-3-phosphate acyltransferase (GPAM)
3. LysoPA(22:6(4Z,7Z,10Z,13Z,16Z,19Z)/0:0) + Oleoyl-CoA => PA(22:6(4Z,7Z,10Z,13Z,16Z,19Z)/18:1(9Z)) + Coenzyme A; enzyme: 1-Acyl-sn-glycerol-3-phosphate acyltransferase epsilon (AGPAT5)
4. Cytidine triphosphate + PA(22:6(4Z,7Z,10Z,13Z,16Z,19Z)/18:1(9Z)) => Pyrophosphate + CDP-DG(22:6(4Z,7Z,10Z,13Z,16Z,19Z)/18:1(9Z)); enzyme: Phosphatidate cytidylyltransferase 2 (CDS2)
5. CDP-DG(22:6(4Z,7Z,10Z,13Z,16Z,19Z)/18:1(9Z)) + Glycerol 3-phosphate => PGP(22:6(4Z,7Z,10Z,13Z,16Z,19Z)/18:1(9Z)) + Cytidine monophosphate; enzyme: CDP-diacylglycerol--glycerol-3-phosphate 3-phosphatidyltransferase, mitochondrial (PGS1)

Proteins:
Glycerol-3-phosphate dehydrogenase [NAD(+)], cytoplasmic (GPD1, P21695); 1-Acyl-sn-glycerol-3-phosphate acyltransferase epsilon (AGPAT5, Q9NUQ2); Phosphatidate cytidylyltransferase 2 (CDS2, O95674); CDP-diacylglycerol--glycerol-3-phosphate 3-phosphatidyltransferase, mitochondrial (PGS1, Q32NB8); Phosphatidylglycerophosphatase and protein-tyrosine phosphatase 1 (PTPMT1, Q8WUK0); Cardiolipin synthase (CRLS1, Q9UJA2); Glycerol-3-phosphate acyltransferase

Genes in the diagram:
GPAM

Metabolites:
CDP-DG(20:5(5Z,8Z,11Z,14Z,17Z)/20:5(5Z,8Z,11Z,14Z,17Z)); CDP-DG(22:6(4Z,7Z,10Z,13Z,16Z,19Z)/18:1(9Z)); Coenzyme A; Cytidine monophosphate; Cytidine triphosphate; Dihydroxyacetone phosphate; Docosahexaenoyl-CoA; Glycerol 3-phosphate; Hydrogen Ion; LysoPA(22:6(4Z,7Z,10Z,13Z,16Z,19Z)/0:0); NAD; NADH; Oleoyl-CoA; PA(22:6(4Z,7Z,10Z,13Z,16Z,19Z)/18:1(9Z)); PG(16:0/16:0); PGP(22:6(4Z,7Z,10Z,13Z,16Z,19Z)/18:1(9Z)); Phosphate; Pyrophosphate; Water

Description:
Cardiolipin (CL) is an important component of the inner mitochondrial membrane where it constitutes about 20% of the total lipid composition. It is essential for the optimal function of numerous enzymes that are involved in mitochondrial energy metabolism (Wikipedia). Cardiolipin biosynthesis occurs mainly in the mitochondria, but there also exists an alternative synthesis route for CDP-diacylglycerol that takes place in the endoplasmic reticulum. This second route may supplement this pathway. All membrane-localized enzymes are coloured dark green in the image. First, dihydroxyacetone phosphate (or glycerone phosphate) from glycolysis is used by the cytosolic enzyme glycerol-3-phosphate dehydrogenase [NAD(+)] to synthesize sn-glycerol 3-phosphate. Second, the mitochondrial outer membrane enzyme glycerol-3-phosphate acyltransferase esterifies an acyl-group to the sn-1 position of sn-glycerol 3-phosphate to form 1-acyl-sn-glycerol 3-phosphate (lysophosphatidic acid or LPA). Third, the enzyme 1-acyl-sn-glycerol-3-phosphate acyltransferase converts LPA into phosphatidic acid (PA or 1,2-diacyl-sn-glycerol 3-phosphate) by esterifying an acyl-group to the sn-2 position of the glycerol backbone. PA is then transferred to the inner mitochondrial membrane to continue cardiolipin synthesis. Fourth, magnesium-dependent phosphatidate cytidylyltransferase catalyzes the conversion of PA into CDP-diacylglycerol. Fifth, CDP-diacylglycerol--glycerol-3-phosphate 3-phosphatidyltransferase synthesizes phosphatidylglycerophosphate (PGP). Sixth, phosphatidylglycerophosphatase and protein-tyrosine phosphatase dephosphorylates PGP to form phosphatidylglycerol (PG). Last, cardiolipin synthase catalyzes the synthesis of cardiolipin by transferring a phosphatidyl group from a second CDP-diacylglycerol to PG. It requires a divalent metal cation cofactor.

References:
PMID 16678169, PMID 21173190, PMID 22409430, PMID 18238778, PMID 16460752, PMID 24549054, PMID 7772607, PMID 14702039, PMID 17974005